Nucleotides and nucleic acids in an organism or community that the file does not name
Subsystem of SRR9220478.asm1 (Gibbons-Lab/2021_microbiome_course_data), a genome-scale metabolic model of an organism or community that the file does not name. It holds 14 reactions and 8 genes.
The model file names no subsystems; reactions are grouped by the subsystem or pathway that their identifiers have in BiGG, VMH, KEGG or MetaCyc, so a group may be only a fragment of its pathway.

reaction | equation | compartment | EC | gene rule | PMID
3NUCLE1: 3  nucleotidase  3  AMP | 3 AMP + H2O <=> Adenosine + Phosphate | cytosol | 3.1.3.6 | k141_37_42 | -
3NUCLE2: 3  nucleotidase  3  UMP | 3 UMP + H2O <=> Phosphate + Uridine | cytosol | 3.1.3.6 | k141_37_42 | -
3NUCLE3: 3  nucleotidase  3  cMP | 3 CMP + H2O <=> Cytidine + Phosphate | cytosol | 3.1.3.6 | k141_37_42 | -
3NUCLE4: 3  nucleotidase  guanosine 3  phosphate | Guanosine 3 phosphate + H2O <=> Guanosine + Phosphate | cytosol | 3.1.3.6 | k141_37_42 | -
ADADir: Deoxycytidine kinase | ATP + Deoxycytidine => ADP + DCMP + H+ | cytosol | 2.7.1.145, 2.7.1.213, 2.7.1.74 | k141_27_79 | -
DINSK: Deoxyinosine kinase | ATP + Deoxyinosine => ADP + DIMP C10H12N4O7P + H+ | cytosol | - | k141_27_26 | -
NADK1: NAD kinase  GTP | GTP + NAD+ => GDP + H+ + NADP+ | cytosol | 2.7.1.23 | k141_16_46 | -
NADK2: NAD kinase  dATP | DATP + NAD+ => DADP + H+ + NADP+ | cytosol | 2.7.1.23 | k141_16_46 | -
NADK3: NAD kinase  dGTP | DGTP + NAD+ => DGDP + H+ + NADP+ | cytosol | 2.7.1.23 | k141_16_46 | -
NADK4: NAD kinase  dCTP | DCTP + NAD+ => DCDP + H+ + NADP+ | cytosol | 2.7.1.23 | k141_16_46 | -
NADK5: NAD kinase  dTTP | DTTP + NAD+ => DTDP + H+ + NADP+ | cytosol | 2.7.1.23 | k141_16_46 | -
PRFGS_1: Phosphoribosylformylglycinamidine synthase | ATP + N2-Formyl-N1-(5-phospho-D-ribosyl)glycinamide + L-Glutamine + H2O => ADP + 2-(Formamido)-N1-(5-phospho-D-ribosyl)acetamidine + L-Glutamate + 2 H+ + Phosphate | cytosol | 6.3.5.3 | k141_34_35 and k141_34_36 and k141_34_37 | -
PRAIS_1: Phosphoribosylaminoimidazole synthetase | ATP + 2-(Formamido)-N1-(5-phospho-D-ribosyl)acetamidine => ADP + 5-amino-1-(5-phospho-D-ribosyl)imidazole + H+ + Phosphate | cytosol | 6.3.3.1 | k141_34_39 | -
URIC: Uricase | 2 H2O + O2 + Urate => Allantoin + CO2 + Hydrogen peroxide | cytosol | 1.7.3.3 | - | -

Genes: k141_37_42, k141_27_79, k141_27_26, k141_16_46, k141_34_39, k141_34_35, k141_34_36, k141_34_37